Pathway: Streptomycin biosynthesis - Staphylococcus schleiferi 1360-13
KEGG pathway ssch00521
Organism: Staphylococcus schleiferi 1360-13 (Prokaryotes > Bacteria > Bacilli > Staphylococcus)
Genes are placed on KEGG's reference pathway by orthology. The organism may not use every step.
Class: Metabolism > Biosynthesis of other secondary metabolites

Streptomycin is an aminocyclitol-aminoglycoside antibiotic produced by Streptomyces griseus. Streptomycin consists of aminocyclitol (streptidine), 6-deoxyhexose (streptose), and N-methyl-L-glucosamine moieties, which are formed by independent biosynthetic pathways. All of the moieties are derived from D-glucose. The streptidine moiety is synthesized via myo-inositol, which is then oxidized at C-1 and transaminated to give scyllo-inosamine. After phosphorylation, the compound is transamidinated by arginine. The same procedure is repeated at the C-3 position. The streptose moiety is made from D-glucose via a dTDP-glucose pathway. The exact biosynthetic route for the N-methyl-L-glucosamine moiety is unknown, though the biosynthetic gene cluster have been proposed.

## Reactions
D-Glucose 1-phosphate <=> D-Glucose 6-phosphate (R08639, EC 5.4.2.2). Catalysed by phosphoglucomutase: LH95_08500.
1D-myo-Inositol 3-phosphate => myo-Inositol. 1D-myo-Inositol 3-phosphate + H2O <=> myo-Inositol + Orthophosphate (R01187, EC 3.1.3.25). Catalysed by myo-inositol-1(or 4)-monophosphatase: LH95_08175, LH95_02660.
D-Glucose => D-Glucose 6-phosphate. ATP + D-Glucose <=> ADP + D-Glucose 6-phosphate (R00299, EC 2.7.1.2). Catalysed by glucokinase: LH95_06050.
